Cardiolipin Biosynthesis CL(i-12:0/a-13:0/i-14:0/i-16:0)[rac] (SMP0408348)

Organism: Mus musculus
Category: Metabolite Pathway / Metabolic

Reactions among these elements:
1. Dihydroxyacetone phosphate + NADH => Glycerol 3-phosphate + NAD; catalysed by Glycerol-3-phosphate dehydrogenase [NAD(+)], cytoplasmic (Gpd1)
2. Isododecanoyl-CoA + Glycerol 3-phosphate => Coenzyme A + LysoPA(i-12:0/0:0); catalysed by Glycerol-3-phosphate acyltransferase
3. LysoPA(i-12:0/0:0) + Anteisotridecanoyl-CoA => PA(i-12:0/a-13:0) + Coenzyme A; catalysed by 1-Acyl-sn-glycerol-3-phosphate acyltransferase epsilon
4. Cytidine triphosphate + PA(i-12:0/a-13:0) => Pyrophosphate + CDP-DG(i-12:0/a-13:0); catalysed by Phosphatidate cytidylyltransferase 2
5. CDP-DG(i-12:0/a-13:0) + Glycerol 3-phosphate => PGP(i-12:0/a-13:0) + Cytidine monophosphate; catalysed by CDP-diacylglycerol--glycerol-3-phosphate 3-phosphatidyltransferase, mitochondrial

Proteins:
Glycerol-3-phosphate dehydrogenase [NAD(+)], cytoplasmic (Gpd1, P13707); Glycerol-3-phosphate dehydrogenase [NAD(+)], cytoplasmic (Gpd1, Q5DTS5); 1-Acyl-sn-glycerol-3-phosphate acyltransferase epsilon (Agpat5, Q9D1E8); 1-acyl-sn-glycerol-3-phosphate acyltransferase epsilon (Agpat5, Q8CGN6); Phosphatidate cytidylyltransferase 2 (Cds2, Q99L43); Phosphatidate cytidylyltransferase 2 (Cds2, Q6NSU1); CDP-diacylglycerol--glycerol-3-phosphate 3-phosphatidyltransferase, mitochondrial (Pgs1, Q8BHF7); CDP-diacylglycerol--glycerol-3-phosphate 3-phosphatidyltransferase, mitochondrial (Pgs1, Q8R4R7); Phosphatidylglycerophosphatase and protein-tyrosine phosphatase 1 (Ptpmt1, Q66GT5); Phosphatidylglycerophosphatase and protein-tyrosine phosphatase 1 (Ptpmt1, Q9D622); Glycerol-3-phosphate acyltransferase; Cardiolipin synthase

Genes in the diagram:
Gpam, Crls1

Metabolites:
Anteisotridecanoyl-CoA; CDP-DG(i-12:0/a-13:0); CDP-DG(i-14:0/i-16:0); Coenzyme A; Cytidine monophosphate; Cytidine triphosphate; Dihydroxyacetone phosphate; Glycerol 3-phosphate; Hydrogen Ion; Isododecanoyl-CoA; LysoPA(i-12:0/0:0); NAD; NADH; PA(i-12:0/a-13:0); PG(16:0/16:0); PGP(i-12:0/a-13:0); Phosphate; Pyrophosphate; Water

Description:
Cardiolipin (CL) is an important component of the inner mitochondrial membrane where it constitutes about 20% of the total lipid composition. It is essential for the optimal function of numerous enzymes that are involved in mitochondrial energy metabolism (Wikipedia). Cardiolipin biosynthesis occurs mainly in the mitochondria, but there also exists an alternative synthesis route for CDP-diacylglycerol that takes place in the endoplasmic reticulum. This second route may supplement this pathway. All membrane-localized enzymes are coloured dark green in the image. First, dihydroxyacetone phosphate (or glycerone phosphate) from glycolysis is used by the cytosolic enzyme glycerol-3-phosphate dehydrogenase [NAD(+)] to synthesize sn-glycerol 3-phosphate. Second, the mitochondrial outer membrane enzyme glycerol-3-phosphate acyltransferase esterifies an acyl-group to the sn-1 position of sn-glycerol 3-phosphate to form 1-acyl-sn-glycerol 3-phosphate (lysophosphatidic acid or LPA). Third, the enzyme 1-acyl-sn-glycerol-3-phosphate acyltransferase converts LPA into phosphatidic acid (PA or 1,2-diacyl-sn-glycerol 3-phosphate) by esterifying an acyl-group to the sn-2 position of the glycerol backbone. PA is then transferred to the inner mitochondrial membrane to continue cardiolipin synthesis. Fourth, magnesium-dependent phosphatidate cytidylyltransferase catalyzes the conversion of PA into CDP-diacylglycerol. Fifth, CDP-diacylglycerol--glycerol-3-phosphate 3-phosphatidyltransferase synthesizes phosphatidylglycerophosphate (PGP). Sixth, phosphatidylglycerophosphatase and protein-tyrosine phosphatase dephosphorylates PGP to form phosphatidylglycerol (PG). Last, cardiolipin synthase catalyzes the synthesis of cardiolipin by transferring a phosphatidyl group from a second CDP-diacylglycerol to PG. It requires a divalent metal cation cofactor.

References:
PMID 3027100, PMID 3755721, PMID 3015943, PMID 1721057, PMID 16682971, PMID 16141072